One subsystem of AGORA2 Escherichia coli H489, a genome-scale metabolic model of Escherichia coli H489, version 2.01: 82 reactions and 71 genes.

reaction | equation | compartment | EC | gene rule | PMID
Adenylate Kinase | AMP + ATP <-> 2 ADP | cytosol | 2.7.4.3 | 656404.3.237_17.peg | -
Adentylate Kinase (GTP) | AMP + GTP <-> ADP + GDP | cytosol | 2.7.4.10, 2.7.4.4 | 656404.3.237_17.peg | -
Adenylate Cyclase | ATP -> 3,5-cyclic AMP(1-) + Diphosphate | cytosol | 4.6.1.1 | (ERGG_RS10220 or ERGG_RS01225 or WP_000281696.1) or (ERGG_RS10220 or WP_000281696.1 or ERGG_RS01225) | -
3, 5-Cyclic-Nucleotide Phosphodiesterase | 3,5-cyclic AMP(1-) + H2O -> AMP + H+ | cytosol | 3.1.4.17, 3.1.4.53 | ERGG_RS01770 or ERGG_RS10110 | -
ADPribose Diphosphatase | ADPribose + H2O -> AMP + 2 H+ + alpha-D-Ribose 5-phosphate | cytosol | 3.6.1.13 | ERGG_RS10120 | -
AMP nucleosidase | AMP + H2O -> Adenine + alpha-D-Ribose 5-phosphate | cytosol | 3.2.2.4 | WP_001060232.1 or ERGG_RS14255 | -
adenine deaminase | Adenine + H2O + H+ -> Hypoxanthine + Ammonium | cytosol | 3.5.4.2 | WP_001065718.1 or ERGG_RS04690 | -
hypoxanthine dehydrogenase | H2O + Hypoxanthine + NAD+ -> H+ + NADH + Xanthine | cytosol | 1.17.1.4 | ERGG_RS22355 or ERGG_RS09135 or ERGG_RS09140 or ERGG_RS09145 | -
Purine-Nucleoside Phosphorylase (Xanthosine) | phosphate + xanthosine <-> alpha-D-Ribose 1-phosphate + Xanthine | cytosol | 2.4.2.-, 2.4.2.1 | ERGG_RS06190 or WP_000224879.1 | -
Purine-Nucleoside Phosphorylase (Adenosine) | Adenosine + phosphate <-> Adenine + alpha-D-Ribose 1-phosphate | cytosol | 2.4.2.1 | ERGG_RS06190 or WP_000224879.1 | -
Ap4A hydrolase | P(1),P(4)-bis(5-adenosyl) tetraphosphate(4-) + H2O -> 2 ADP + 2 H+ | cytosol | 3.6.1.41 | ERGG_RS05875 | -
3, 5-Bisphosphate Nucleotidase | H2O + adenosine 3,5-bismonophosphate(4-) -> AMP + phosphate | cytosol | 3.1.3.7, 3.1.3.97 | ERGG_RS06930 | -
3,5-Cyclic-nucleotide 5-nucleotidohydrolase | 3,5-Cyclic nucleotide + H2O <-> Nucleoside 5-phosphate | cytosol | - | ERGG_RS10110 or ERGG_RS01770 | -
ATPcytidine 5-Phosphotransferase | ATP + Cytidine -> ADP + CMP + H+ | cytosol | 2.7.1.213, 2.7.1.48 | ERGG_RS13875 or WP_001295424.1 or (WP_000808378.1 or ERGG_RS08880) | -
cytidine kinase (GTP) | Cytidine + GTP -> CMP + GDP + H+ | cytosol | 2.7.1.213, 2.7.1.48 | ERGG_RS13875 or WP_001295424.1 or (WP_000808378.1 or ERGG_RS08880) | -
Cytidylate Kinase (CMP) | ATP + CMP <-> ADP + CDP | cytosol | 2.7.4.14, 2.7.4.25 | WP_000125016.1 or ERGG_RS19365 | -
adenylate kinase (CTP) | AMP + CTP <-> ADP + CDP | cytosol | - | 656404.3.237_17.peg | -
Nucleoside-Diphosphate Kinase (ATP:CDP) | ATP + CDP <-> ADP + CTP | cytosol | 2.7.4.6 | ERGG_RS11515 or WP_000963837.1 | -
dCTP deaminase | CTP + H2O + H+ -> Ammonium + UTP | cytosol | 3.5.4.13 | WP_001234777.1 or ERGG_RS13880 | -
CTP Synthase (NH3) | ATP + Ammonium + UTP -> ADP + CTP + 2 H+ + phosphate | cytosol | 6.3.4.2 | ERGG_RS08745 or (WP_000207695.1 or ERGG_RS10725) | -
ribonucleoside-triphosphate reductase (CTP) | CTP + Reduced thioredoxin -> dCTP + H2O + Oxidized thioredoxin | cytosol | 1.17.4.2 | ERGG_RS06825 | -
adenylate kinase (dCTP) | AMP + dCTP <-> ADP + dCDP | cytosol | - | 656404.3.237_17.peg | -
Cytidylate Kinase (dCMP) | ATP + dCMP <-> ADP + dCDP | cytosol | 2.7.4.13, 2.7.4.14, 2.7.4.25 | WP_000125016.1 or ERGG_RS19365 | -
Nucleoside-Diphosphate Kinase (ATP:dCDP) | ATP + dCDP <-> ADP + dCTP | cytosol | 2.7.4.6 | ERGG_RS11515 or WP_000963837.1 | -
dCTP deaminase | dCTP + H2O + H+ -> dUTP + Ammonium | cytosol | 3.5.4.13 | ERGG_RS13880 or WP_001234777.1 | -
adenylate kinase (dUTP) | AMP + dUTP <-> ADP + dUDP | cytosol | - | 656404.3.237_17.peg | -
Nucleoside-Diphosphate Kinase (ATP:dUDP) | ATP + dUDP <-> ADP + dUTP | cytosol | 2.7.4.6 | ERGG_RS11515 or WP_000963837.1 | -
ATP:dUMP Phosphotransferase | ATP + dUMP <-> ADP + dUDP | cytosol | 3.2.1.18 | ERGG_RS07540 or WP_001295237.1 or ERGG_RS04875 | -
UTPcytidine 5-phosphotransferase | Cytidine + UTP -> CMP + H+ + UDP | cytosol | 2.7.1.48 | ERGG_RS13875 or WP_001295424.1 or (WP_000808378.1 or ERGG_RS08880) | -
Nucleoside-Diphosphate Kinase (ATP:UDP) | ATP + UDP <-> ADP + UTP | cytosol | 2.7.4.6 | 656404.3.2362_16.peg | -
ribonucleoside-triphosphate reductase (UTP) | Reduced thioredoxin + UTP -> dUTP + H2O + Oxidized thioredoxin | cytosol | 1.17.4.2 | ERGG_RS06825 | -
Uridine triphosphate:AMP phosphotransferase | AMP + UTP <-> ADP + UDP | cytosol | 2.7.4.10 | 656404.3.237_17.peg | -
Ribonucleoside-Diphosphate Reductase (CDP) | CDP + Reduced thioredoxin -> dCDP + H2O + Oxidized thioredoxin | cytosol | 1.17.4.1 | ERGG_RS12900 or (ERGG_RS08250 and ERGG_RS08255 and ERGG_RS08245) or ERGG_RS12905 | -
Deoxyguanylate Kinase (dGMP:ATP) | ATP + dGMP <-> ADP + dGDP | cytosol | 2.7.4.12, 2.7.4.13, 2.7.4.8 | (ERGG_RS04875 or WP_001295237.1 or ERGG_RS07540) or (WP_001295237.1 or ERGG_RS04875 or ERGG_RS07540) | -
adenylate kinase (dGTP) | AMP + dGTP <-> ADP + dGDP | cytosol | - | 656404.3.237_17.peg | -
Nucleoside-Diphosphate Kinase (ATP:dGDP) | ATP + dGDP <-> ADP + dGTP | cytosol | 2.7.4.6 | ERGG_RS11515 or WP_000963837.1 | -
Nucleoside triphosphate tripolyhydrolase | dGTP + H2O -> Deoxyguanosine + triphosphate(5-) | cytosol | 3.1.5.1 | WP_000057067.1 | -
adenylate kinase (Inorganic triphosphate) | AMP + triphosphate(5-) <-> ADP + Diphosphate | cytosol | 2.7.4.3 | ERGG_RS21465 or WP_001220233.1 | -
Deoxyuridine Kinase (ATP:Deoxyuridine) | ATP + Deoxyuridine -> ADP + dUMP + H+ | cytosol | 2.7.1.145, 2.7.1.21 | (ERGG_RS17875 or WP_000068089.1) or WP_001173673.1 | -
Thymidylate Synthase | dUMP + 5,10-Methylenetetrahydrofolate -> 7,8-Dihydrofolate + dTMP | cytosol | 2.1.1.45 | 656404.3.2900_20.peg | -
DTMP Kinase | ATP + dTMP -> ADP + dTDP | cytosol | 2.7.4.12, 2.7.4.13, 2.7.4.9 | WP_001257000.1 or ERGG_RS18475 | -
adenylate kinase (dTTP) | AMP + dTTP <-> ADP + dTDP | cytosol | - | 656404.3.237_17.peg | -
Nucleoside-Diphosphate Kinase (ATP:dTDP) | ATP + dTDP <-> ADP + dTTP | cytosol | 2.7.4.6 | ERGG_RS11515 or WP_000963837.1 | -
Deoxyuridine Phosphorylase | Deoxyuridine + phosphate <-> 2-Deoxy-D-ribose 1-phosphate + uracil | cytosol | 2.4.2.1, 2.4.2.2, 2.4.2.3, 2.4.2.4 | ERGG_RS06190 or WP_000224879.1 | -
guanosine-5-triphosphate,3-diphosphate diphosphatase | Guanosine 3-diphosphate 5-triphosphate + H2O -> H+ + phosphate + Guanosine 3,5-bis(diphosphate) | cytosol | 3.6.1.40 | WP_000535976.1 or ERGG_RS01365 | -
guanosine-3,5-bis(diphosphate) 3-diphosphatase | H2O + Guanosine 3,5-bis(diphosphate) -> GDP + Diphosphate | cytosol | 3.1.7.2 | ERGG_RS08765 or ERGG_RS04865 | -
Inosine hydrolase | H2O + Inosine -> Hypoxanthine + D-ribose | cytosol | 3.2.2.8 | ERGG_RS13235 or ERGG_RS05965 | -
Nucleoside-Diphosphate Kinase (ATP:GDP) | ATP + GDP <-> ADP + GTP | cytosol | 2.7.4.6 | ERGG_RS11515 or WP_000963837.1 | -
Nucleoside-Diphosphate Kinase (ATP:DIDP) | ATP + dIDP <-> ADP + dITP(4-) | cytosol | 2.7.4.6 | WP_000963837.1 | -
ATP:nucleoside-phosphate phosphotransferase | ATP + Nucleoside phosphate <-> ADP + Nucleoside diphosphate | cytosol | - | ERGG_RS04875 or WP_001295237.1 or ERGG_RS07540 | -
5-Nucleotidase (dAMP) | dAMP(2-) + H2O -> 2-deoxyadenosine + phosphate | cytosol | 3.1.3.5, 3.1.3.89 | ERGG_RS21435 | -
Deoxyadenosine Deaminase | 2-deoxyadenosine + H2O + H+ -> Deoxyinosine + Ammonium | cytosol | 3.5.4.4 | ERGG_RS16040 or WP_000567490.1 | -
5-Nucleotidase (AMP) | AMP + H2O -> Adenosine + phosphate | cytosol | 3.1.3.5 | ERGG_RS21435 | -
Adenosine Kinase | Adenosine + ATP -> ADP + AMP + H+ | cytosol | 2.7.1.20, 2.7.1.74 | WP_001269520.1 or ERGG_RS05630 | -
5-Nucleotidase (dGMP) | dGMP + H2O -> Deoxyguanosine + phosphate | cytosol | 3.1.3.5, 3.1.3.89 | ERGG_RS21435 | -
3, 5-Cyclic-Nucleotide Phosphodiesterase | 3,5-cyclic GMP(1-) + H2O -> GMP + H+ | cytosol | 3.1.4.17, 3.1.4.35 | ERGG_RS01770 or ERGG_RS10110 | -
Guanylate Kinase (GMP:ATP) | ATP + GMP <-> ADP + GDP | cytosol | 2.7.4.8 | (ERGG_RS07540 or ERGG_RS04875 or WP_001295237.1) or (WP_001295237.1 or ERGG_RS04875 or ERGG_RS07540) | -
guanylate kinase (GMPdATP) | dATP + GMP <-> dADP + GDP | cytosol | 2.7.4.8 | ERGG_RS07540 or WP_001295237.1 or ERGG_RS04875 | -
adenylate kinase (dATP) | AMP + dATP <-> ADP + dADP | cytosol | - | 656404.3.237_17.peg | -
Nucleoside-Diphosphate Kinase (ATP:dADP) | ATP + dADP <-> ADP + dATP | cytosol | 2.7.4.6 | ERGG_RS11515 or WP_000963837.1 | -
ATP:AMP Phosphotransferase Ec:2.7.4.11 | ATP + dAMP(2-) <-> ADP + dADP | cytosol | 2.7.4.11 | WP_001220233.1 or ERGG_RS21465 | -
GMP Reductase | GMP + 2 H+ + NADPH -> IMP + NADP+ + Ammonium | cytosol | 1.7.1.7 | 656404.3.3617.peg | -
Adenylosuccinate Synthase | L-aspartate + GTP + IMP -> N6-(1,2-Dicarboxyethyl)-AMP + GDP + 2 H+ + phosphate | cytosol | 6.3.4.4 | 656404.3.3299.peg | -
IMP Dehydrogenase | H2O + IMP + NAD+ -> H+ + NADH + Xanthosine 5-phosphate | cytosol | 1.1.1.205 | 656404.3.2347_19.peg | -
GMP Synthase | ATP + L-glutamine + H2O + Xanthosine 5-phosphate -> AMP + L-glutamate + GMP + 2 H+ + Diphosphate | cytosol | 6.3.5.2 | 656404.3.2348_17.peg | -
5-Nucleotidase (GMP) | GMP + H2O -> Guanosine + phosphate | cytosol | 3.1.3.5 | ERGG_RS21435 | -
Guanosine ribohydrolase | Guanosine + H2O -> Guanine + D-ribose | cytosol | 3.2.2.1 | ERGG_RS13235 or ERGG_RS05965 | -
guanosine kinase | ATP + Guanosine -> ADP + GMP + H+ | cytosol | 2.7.1.73 | ERGG_RS21450 | -
Guanosine Aminohydrolase | Guanosine + H2O + H+ <-> Ammonium + xanthosine | cytosol | 3.5.4.15 | ERGG_RS14050 | -
Xanthosine hydrolase | H2O + xanthosine -> D-ribose + Xanthine | cytosol | 3.2.2.8 | ERGG_RS13235 or ERGG_RS05965 | -
5-Nucleotidase (XMP) | H2O + Xanthosine 5-phosphate -> phosphate + xanthosine | cytosol | 3.1.3.5 | ERGG_RS21435 | -
Ribonucleoside-Diphosphate Reductase (ADP) | ADP + Reduced thioredoxin -> dADP + H2O + Oxidized thioredoxin | cytosol | 1.17.4.1 | ERGG_RS12900 or (ERGG_RS08255 and ERGG_RS08245 and ERGG_RS08250) or ERGG_RS12905 | -
Ribonucleoside-Diphosphate Reductase (GDP) | GDP + Reduced thioredoxin -> dGDP + H2O + Oxidized thioredoxin | cytosol | 1.17.4.1 | ERGG_RS12900 or (ERGG_RS08250 and ERGG_RS08245 and ERGG_RS08255) or ERGG_RS12905 | -
Ribonucleoside-Diphosphate Reductase (UDP) | Reduced thioredoxin + UDP -> dUDP + H2O + Oxidized thioredoxin | cytosol | 1.17.4.1 | ERGG_RS12900 or (ERGG_RS08245 and ERGG_RS08255 and ERGG_RS08250) or ERGG_RS12905 | -
ribonucleoside-triphosphate reductase (ATP) | ATP + Reduced thioredoxin -> dATP + H2O + Oxidized thioredoxin | cytosol | 1.17.4.2 | ERGG_RS06825 | -
ribonucleoside-triphosphate reductase (GTP) | GTP + Reduced thioredoxin -> dGTP + H2O + Oxidized thioredoxin | cytosol | 1.17.4.2 | ERGG_RS06825 | -
Sulfate Adenylyltransferase | ATP + H+ + sulfate -> 5-adenylyl sulfate(2-) + Diphosphate | cytosol | 2.7.7.4 | 656404.3.2976_10.peg or 656404.3.2977_9.peg | -
Adenylyl-Sulfate Kinase | 5-adenylyl sulfate(2-) + ATP -> ADP + H+ + Phosphoadenosine phosphosulfate | cytosol | 2.7.1.25 | 656404.3.2978.peg | -
Thymidine Kinase (ATP:Thymidine) | ATP + Thymidine -> ADP + dTMP + H+ | cytosol | 2.7.1.145, 2.7.1.21 | (ERGG_RS17875 or WP_000068089.1) or WP_001173673.1 | -
UMP Kinase | ATP + UMP <-> ADP + UDP | cytosol | 2.7.4.14, 2.7.4.22, 2.7.4.4 | (ERGG_RS21465 or WP_001220233.1) or (ERGG_RS07540 or ERGG_RS04875 or WP_001295237.1) | -
ITPcytidine 5-phosphotransferase | Cytidine + ITP(3-) -> CMP + H+ + IDP(3-) | cytosol | 2.7.4.14 | (WP_000125016.1 or ERGG_RS19365) or (ERGG_RS08880 or WP_000808378.1) | -
Nucleoside-Diphosphate Kinase (ATP:IDP) | ATP + IDP(3-) <-> ADP + ITP(3-) | cytosol | 2.7.4.6 | ERGG_RS11515 or WP_000963837.1 | -

Subsystem: Nucleotide interconversion